De Novo Triacylglycerol Biosynthesis TG(10:0/18:0/i-12:0) (SMP0031825, PW032724)

Organism: Homo sapiens
Category: Metabolite Pathway / Metabolic

Description
A triglyceride (TG, triacylglycerol, TAG, or triacylglyceride) is an ester derived from glycerol and three fatty acids. Triglycerides are the main constituents of body fat in humans and other animals, as well as vegetable fat. They are also present in the blood to enable the bidirectional transference of adipose fat and blood glucose from the liver, and are a major component of human skin oils. (Wikipedia) De novo biosynthesis of triglycerides is also known as the phosphatidic acid pathway, and it is mainly associated with the liver and adipose tissue. All membrane-localized enzymes are coloured dark green in the image. First, dihydroxyacetone phosphate (or glycerone phosphate) from glycolysis is used by the cytosolic enzyme glycerol-3-phosphate dehydrogenase [NAD(+)] to synthesize sn-glycerol 3-phosphate. Second, the mitochondrial outer membrane enzyme glycerol-3-phosphate acyltransferase esterifies an acyl-group to the sn-1 position of sn-glycerol 3-phosphate to form 1-acyl-sn-glycerol 3-phosphate (lysophosphatidic acid or LPA). The next three steps are localized to the endoplasmic reticulum membrane. The enzyme 1-acyl-sn-glycerol-3-phosphate acyltransferase converts LPA into phosphatidic acid (1,2-diacyl-sn-glycerol 3-phosphate) by esterifying an acyl-group to the sn-2 position of the glycerol backbone. Next, magnesium-dependent phosphatidate phosphatase catalyzes the conversion of phosphatidic acid into diacylglycerol. Last, the enzyme diacylglycerol O-acyltransferase synthesizes triacylglycerol from diacylglycerol and a fatty acyl-CoA.

Reactions and transport
1. NADH + Dihydroxyacetone phosphate + Hydrogen Ion => NAD + Glycerol 3-phosphate; catalyst: Glycerol-3-phosphate dehydrogenase [NAD(+)], cytoplasmic (GPD1)
2. Decanoyl-CoA + Glycerol 3-phosphate => Coenzyme A + LPA(10:0/0:0); catalyst: Glycerol-3-phosphate acyltransferase 1, mitochondrial (GPAM)
3. Stearoyl-CoA + LPA(10:0/0:0) => Coenzyme A + PA(10:0/18:0); catalyst: 1-acyl-sn-glycerol-3-phosphate acyltransferase alpha (AGPAT1)
4. Water + PA(10:0/18:0) => DG(10:0/18:0/0:0) + Phosphate; catalyst: Phosphatidate phosphatase LPIN1 (LPIN1)
5. Isododecanoyl-CoA + DG(10:0/18:0/0:0) => Coenzyme A + TG(10:0/18:0/i-12:0); catalyst: Diacylglycerol O-acyltransferase 1 (DGAT1)

Linked pathways
Glycolysis via Dihydroxyacetone phosphate

Proteins
Glycerol-3-phosphate acyltransferase 1, mitochondrial (GPAM, Q9HCL2); Glycerol-3-phosphate dehydrogenase [NAD(+)], cytoplasmic (GPD1, P21695); 1-acyl-sn-glycerol-3-phosphate acyltransferase alpha (AGPAT1, Q99943); Diacylglycerol O-acyltransferase 1 (DGAT1, O75907); Phosphatidate phosphatase LPIN1 (LPIN1, Q14693)

Metabolites
Coenzyme A; DG(10:0/18:0/0:0); Decanoyl-CoA; Dihydroxyacetone phosphate; Glycerol 3-phosphate; Hydrogen Ion; Isododecanoyl-CoA; LPA(10:0/0:0); NAD; NADH; PA(10:0/18:0); Phosphate; Stearoyl-CoA; TG(10:0/18:0/i-12:0); Water

References
PMID 18238778, PMID 21873652, PMID 16214399, PMID 8944226, PMID 24549054, PMID 7772607, PMID 14702039, PMID 17974005